One subsystem of AGORA 1.03 Bacteroides xylanisolvens SD CC 1b, a genome-scale metabolic model of Bacteroides xylanisolvens SD CC 1b: 14 reactions and 16 genes.

reaction | equation | compartment | EC | gene rule | PMID
arabinose-5-phosphate isomerase | D-ribulose 5-phosphate(2-) <-> D-Arabinose 5-phosphate | cytosol | 5.3.1.13 | 702447.3.peg.111 | -
altronate hydrolase | D-Altronate -> 2-Dehydro-3-deoxy-D-gluconate + Water | cytosol | 4.2.1.7 | 702447.3.peg.4183 | -
2-dehydro-3-deoxygluconokinase | 2-Dehydro-3-deoxy-D-gluconate + ATP -> 2-Dehydro-3-deoxy-D-gluconate 6-phosphate + ADP + proton | cytosol | 2.7.1.178, 2.7.1.45 | 702447.3.peg.4181 | -
L-arabinose isomerase | L-arabinose <-> L-Ribulose | cytosol | 5.3.1.4, 5.3.1.5 | 702447.3.peg.2581 | -
glucuronate isomerase (D-glucuronate) | D-glucuronate <-> D-Fructuronate | cytosol | 5.3.1.12 | 702447.3.peg.2088 | -
Mannonate oxidoreductase | D-Mannonate + Nicotinamide adenine dinucleotide <-> D-Fructuronate + proton + Nicotinamide adenine dinucleotide - reduced | cytosol | 1.1.1.57 | 702447.3.peg.4071 or 702447.3.peg.4888 | -
glucuronate isomerase (D-galacturonate) | D-Galacturonate <-> D-Tagaturonate | cytosol | 5.3.1.12 | 702447.3.peg.2088 | -
tagaturonate reductase | D-Altronate + Nicotinamide adenine dinucleotide <-> proton + Nicotinamide adenine dinucleotide - reduced + D-Tagaturonate | cytosol | 1.1.1.58 | 702447.3.peg.2086 | -
D-mannonate hydrolyase | D-Mannonate -> 2-Dehydro-3-deoxy-D-gluconate + Water | cytosol | 4.2.1.8 | 702447.3.peg.4072 or 702447.3.peg.4887 | -
L-ribulose-5-phosphate 3-epimerase | L-Ribulose 5-phosphate <-> L-Xylulose 5-phosphate | cytosol | - | 702447.3.peg.419 | -
L-ribulose-phosphate 4-epimerase | L-Ribulose 5-phosphate <-> D-xylulose 5-phosphate(2-) | cytosol | 5.1.3.4 | 702447.3.peg.2582 | -
Rhamnulokinase | ATP + L-xylulose <-> ADP + proton + L-Xylulose 1-phosphate | cytosol | - | 702447.3.peg.2808 | -
UDPglucoseNAD+ oxidoreductase | Water + 2 Nicotinamide adenine dinucleotide + UDPglucose <-> 3 proton + 2 Nicotinamide adenine dinucleotide - reduced + UDP-D-glucuronate | cytosol | - | 702447.3.peg.1210 and 702447.3.peg.2076 | -
xylose isomerase | aldehydo-D-xylose <-> D-xylulose | cytosol | 5.3.1.5 | 702447.3.peg.2708 | -

Subsystem: Pentose and glucuronate interconversions